A KEGG organism pathway
Organism: Flavobacterium galactosidilyticum (Prokaryotes > Bacteria > Bacteroidota > Flavobacterium) (part 2 of 2)
The steps and any description are KEGG's general ones. This genome's genes are matched to them by orthology.

[Further reactions]
* 2-Methoxy-6-all-trans-polyprenyl-1,4-benzoquinol <=> 5-Methoxy-2-methyl-3-(all-trans-polyprenyl)benzene-1,4-diol. S-Adenosyl-L-methionine + 2-Methoxy-6-all-trans-polyprenyl-1,4-benzoquinol <=> S-Adenosyl-L-homocysteine + 5-Methoxy-2-methyl-3-(all-trans-polyprenyl)benzene-1,4-diol (R09737, EC 2.1.1.201). Catalysed by demethylmenaquinone methyltransferase / 2-methoxy-6-polyprenyl-1,4-benzoquinol methylase: ubiE.
* 3,4-Dihydroxy-L-phenylalanine <=> 4,5-seco-Dopa. 3,4-Dihydroxy-L-phenylalanine + Oxygen <=> 4,5-seco-Dopa (R08836, EC 1.13.11.-). Catalysed by 4,5-DOPA dioxygenase extradiol: ygiD (LNP27_11355).
* D-Fructose 6-phosphate <=> D-Mannose 6-phosphate. D-Mannose 6-phosphate <=> D-Fructose 6-phosphate (R00772, EC 5.3.1.8). Catalysed by mannose-6-phosphate isomerase: LNP27_07245.
* D-Mannose 6-phosphate <=> D-Mannose 1-phosphate (R01818, EC 5.4.2.8). Catalysed by phosphomannomutase: glmM (LNP27_09025).
* D-Mannose 1-phosphate <=> GDP-mannose. GTP + D-Mannose 1-phosphate <=> Diphosphate + GDP-mannose (R00885, EC 2.7.7.13). Catalysed by mannose-1-phosphate guanylyltransferase: LNP27_01285.
* D-Glyceraldehyde 3-phosphate + Pyruvate <=> 1-Deoxy-D-xylulose 5-phosphate. Pyruvate + D-Glyceraldehyde 3-phosphate <=> 1-Deoxy-D-xylulose 5-phosphate + CO2 (R05636, EC 2.2.1.7). Catalysed by 1-deoxy-D-xylulose-5-phosphate synthase: LNP27_05670.
* Anthraniloyl-CoA <=> 2-Methylquinolin-4-ol. Anthraniloyl-CoA + 2 Malonyl-CoA <=> 2-Methylquinolin-4-ol + 3 CO2 + 3 CoA (R12049, EC 2.3.1.-). Catalysed by acyl carrier protein: LNP27_01145, LNP27_04760, LNP27_11575.
* Indoleglycerol phosphate <=> Indole. Indoleglycerol phosphate <=> Indole + D-Glyceraldehyde 3-phosphate (R02340, EC 4.2.1.20). Catalysed by tryptophan synthase alpha chain: trpA; tryptophan synthase beta chain: trpB.
* L-Methionine <=> S-Adenosyl-L-methionine. Orthophosphate + Diphosphate + S-Adenosyl-L-methionine <=> ATP + L-Methionine + H2O (R00177, EC 2.5.1.6). Catalysed by S-adenosylmethionine synthetase: metK (LNP27_02085).
* Canthaxanthin <=> Phoenicoxanthin. Canthaxanthin + 2 Reduced ferredoxin + H+ + Oxygen <=> Phoenicoxanthin + 2 Oxidized ferredoxin + H2O (R07568, EC 1.14.15.24). Catalysed by beta-carotene 3-hydroxylase: LNP27_14295.
* Phoenicoxanthin <=> Astaxanthin. Phoenicoxanthin + 2 Reduced ferredoxin + H+ + Oxygen <=> Astaxanthin + 2 Oxidized ferredoxin + H2O (R07572, EC 1.14.15.24). Catalysed by beta-carotene 3-hydroxylase: LNP27_14295.
* L-Ornithine <=> D-Ornithine (R00672, EC 5.1.1.12). Catalysed by ornithine racemase: LNP27_08685.
* L-Arogenate <=> L-Phenylalanine. L-Arogenate <=> L-Phenylalanine + H2O + CO2 (R00691, EC 4.2.1.51). Catalysed by prephenate dehydratase: LNP27_01975.
* trans,trans-Farnesyl diphosphate <=> di-trans,poly-cis-Undecaprenyl diphosphate. trans,trans-Farnesyl diphosphate + 8 Isopentenyl diphosphate <=> di-trans,poly-cis-Undecaprenyl diphosphate + 8 Diphosphate (R06447, EC 2.5.1.31). Catalysed by undecaprenyl diphosphate synthase: LNP27_06060.
* trans,trans-Farnesyl diphosphate <=> all-trans-Octaprenyl diphosphate. trans,trans-Farnesyl diphosphate + 5 Isopentenyl diphosphate <=> all-trans-Octaprenyl diphosphate + 5 Diphosphate (R09248, EC 2.5.1.90). Catalysed by octaprenyl-diphosphate synthase: LNP27_06440.
* Acyl-carrier protein + Malonyl-CoA <=> Malonyl-[acyl-carrier protein]. Malonyl-CoA + Acyl-carrier protein <=> CoA + Malonyl-[acyl-carrier protein] (R01626, EC 2.3.1.39). Catalysed by [acyl-carrier-protein] S-malonyltransferase: fabD (LNP27_06280).
* Acetyl-CoA <=> Malonyl-CoA. ATP + Acetyl-CoA + HCO3- <=> ADP + Orthophosphate + Malonyl-CoA (R00742, EC 6.4.1.2). Catalysed by acetyl-CoA carboxylase, biotin carboxylase subunit: accC (LNP27_05210), accC (LNP27_07540); acetyl-CoA carboxylase carboxyl transferase subunit alpha: LNP27_14040; acetyl-CoA carboxylase carboxyl transferase subunit beta: accD (LNP27_02200); acetyl-CoA carboxylase biotin carboxyl carrier protein: accB (LNP27_05205).
* Acetaldehyde <=> Acetate. Acetaldehyde + NAD+ + H2O <=> Acetate + NADH + H+ (R00710, EC 1.2.1.3). Catalysed by aldehyde dehydrogenase (NAD+): LNP27_08750.
* Acetate <=> Acetyl-CoA. ATP + Acetate + CoA <=> AMP + Diphosphate + Acetyl-CoA (R00235, EC 6.2.1.1). Catalysed by acetyl-CoA synthetase: acs (LNP27_02455), acs (LNP27_11540).
* Propanoyl-CoA + Acetyl-CoA <=> 2-Methylacetoacetyl-CoA. Propanoyl-CoA + Acetyl-CoA <=> CoA + 2-Methylacetoacetyl-CoA (R00927, EC 2.3.1.16). Catalysed by acetyl-CoA acyltransferase: LNP27_08205.
* Malonyl-CoA <=> Dodecanoyl-[acyl-carrier protein]. Malonyl-CoA + Acetyl-CoA <=> Dodecanoyl-[acyl-carrier protein] (R11671). Catalysed by 3-oxoacyl-[acyl-carrier protein] reductase: LNP27_01135, fabG (LNP27_11880); [acyl-carrier-protein] S-malonyltransferase: fabD.
* L-Aspartate <=> Oxaloacetate. L-Aspartate + 2-Oxoglutarate <=> Oxaloacetate + L-Glutamate (R00355, EC 2.6.1.1). Catalysed by aspartate aminotransferase: LNP27_00190, LNP27_06310.
* Oxaloacetate <=> Phosphoenolpyruvate. ATP + Oxaloacetate <=> ADP + Phosphoenolpyruvate + CO2 (R00341, EC 4.1.1.49). Catalysed by phosphoenolpyruvate carboxykinase (ATP): pckA (LNP27_02680).
* Pyruvate <=> Phosphoenolpyruvate. ATP + Pyruvate <=> ADP + Phosphoenolpyruvate (R00200, EC 2.7.1.40). Catalysed by pyruvate kinase: pyk (LNP27_04740).
* Pyruvate <=> Acetyl-CoA. Pyruvate + CoA + NAD+ <=> Acetyl-CoA + CO2 + NADH + H+ (R00209, EC 1.2.1.104). Catalysed by pyruvate dehydrogenase E1 component subunit alpha: pdhA (LNP27_01730); pyruvate dehydrogenase E1 component subunit beta: LNP27_02135; dihydrolipoyl dehydrogenase: lpdA; pyruvate dehydrogenase E2 component (dihydrolipoyllysine-residue acetyltransferase): LNP27_01735.
* Sinapyl alcohol <=> Syringyl lignin (R03919, EC 1.11.1.21). Catalysed by catalase-peroxidase: katG (LNP27_09655).
* L-Tyrosine <=> 3-(4-Hydroxyphenyl)pyruvate. L-Tyrosine + 2-Oxoglutarate <=> 3-(4-Hydroxyphenyl)pyruvate + L-Glutamate (R00734, EC 2.6.1.1, 2.6.1.9). Catalysed by aspartate aminotransferase: LNP27_00190, LNP27_06310; histidinol-phosphate aminotransferase: hisC.
* Coniferyl alcohol <=> Guaiacyl lignin (R02596, EC 1.11.1.21). Catalysed by catalase-peroxidase: katG.
* 4-Coumaryl alcohol <=> p-Hydroxyphenyl lignin (R04007, EC 1.11.1.21). Catalysed by catalase-peroxidase: katG.
* all-trans-Neurosporene <=> beta-Zeacarotene (R04801, EC 5.5.1.19). Catalysed by lycopene beta-cyclase: LNP27_03575.
* Dimethylallyl diphosphate <=> tRNA containing 6-isopentenyladenosine. Dimethylallyl diphosphate + tRNA adenine <=> Diphosphate + tRNA containing 6-isopentenyladenosine (R01122, EC 2.5.1.75). Catalysed by tRNA dimethylallyltransferase: miaA (LNP27_12420).
* L-Valine <=> 3-Methyl-2-oxobutanoic acid. L-Valine + H2O + NAD+ <=> 3-Methyl-2-oxobutanoic acid + Ammonia + NADH + H+ (R01434, EC 1.4.1.9). Catalysed by leucine dehydrogenase: LNP27_08495.
* L-Isoleucine <=> (S)-3-Methyl-2-oxopentanoic acid. L-Isoleucine + NAD+ + H2O <=> (S)-3-Methyl-2-oxopentanoic acid + Ammonia + NADH + H+ (R02196, EC 1.4.1.9). Catalysed by leucine dehydrogenase: LNP27_08495.
* 2-Oxoglutarate <=> Succinyl-CoA. 2-Oxoglutarate + CoA + NAD+ <=> Succinyl-CoA + CO2 + NADH + H+ (R08549, EC 1.2.1.105). Catalysed by 2-oxoglutarate dehydrogenase E1 component: LNP27_05060; dihydrolipoyl dehydrogenase: lpdA; 2-oxoglutarate dehydrogenase E2 component (dihydrolipoamide succinyltransferase): odhB (LNP27_05075), LNP27_07430.
* L-Glutamate <=> 2-Oxoglutarate. 2 L-Glutamate + NADP+ <=> L-Glutamine + 2-Oxoglutarate + NADPH + H+ (R00114, EC 1.4.1.13). Catalysed by glutamate synthase (NADPH) large chain: gltB (LNP27_13700); glutamate synthase (NADPH) small chain: LNP27_13705.
* L-Glutamate <=> L-Glutamyl 5-phosphate. ATP + L-Glutamate <=> ADP + L-Glutamyl 5-phosphate (R00239, EC 2.7.2.11). Catalysed by glutamate 5-kinase: proB (LNP27_12285).
* N-Acetyl-L-glutamate <=> N-Acetyl-L-glutamate 5-phosphate. ATP + N-Acetyl-L-glutamate <=> ADP + N-Acetyl-L-glutamate 5-phosphate (R02649, EC 2.7.2.8). Catalysed by acetylglutamate kinase: argB (LNP27_12295).
* Uroporphyrinogen I <=> Coproporphyrinogen I. Uroporphyrinogen I <=> Coproporphyrinogen I + 4 CO2 (R04972, EC 4.1.1.37). Catalysed by uroporphyrinogen decarboxylase: hemE.
* Protoporphyrin <=> Magnesium protoporphyrin. ATP + Protoporphyrin + Magnesium cation + H2O <=> ADP + Orthophosphate + Magnesium protoporphyrin + 2 H+ (R03877, EC 6.6.1.1). Catalysed by magnesium chelatase subunit I: LNP27_11185.
* Heme <=> Heme O. Heme + H2O + trans,trans-Farnesyl diphosphate <=> Heme O + Diphosphate (R07411, EC 2.5.1.141). Catalysed by heme o synthase: cyoE (LNP27_05950).
* Heme O <=> Heme A. Heme O + H2O + 2 Acceptor <=> Heme A + 2 Reduced acceptor (R07412, EC 1.17.99.9). Catalysed by heme a synthase: LNP27_07755.
* 3-Phospho-D-glycerate <=> 3-Phospho-D-glyceroyl phosphate. ATP + 3-Phospho-D-glycerate <=> ADP + 3-Phospho-D-glyceroyl phosphate (R01512, EC 2.7.2.3). Catalysed by phosphoglycerate kinase: LNP27_04020.
* 3-Phospho-D-glycerate <=> 3-Phosphonooxypyruvate. 3-Phospho-D-glycerate + NAD+ <=> 3-Phosphonooxypyruvate + NADH + H+ (R01513, EC 1.1.1.95). Catalysed by D-3-phosphoglycerate dehydrogenase / 2-oxoglutarate reductase: LNP27_13415.
* L-Serine <=> Pyruvate. L-Serine <=> Pyruvate + Ammonia (R00220, EC 4.3.1.17, 4.3.1.19). Catalysed by L-serine dehydratase: LNP27_08895; threonine dehydratase: ilvA (LNP27_06970).
* L-Serine <=> O-Phospho-L-serine. O-Phospho-L-serine + H2O <=> L-Serine + Orthophosphate (R00582, EC 3.1.3.3). Catalysed by phosphoserine phosphatase: serB (LNP27_06190).
* O-Phospho-L-serine <=> 3-Phosphonooxypyruvate. O-Phospho-L-serine + 2-Oxoglutarate <=> 3-Phosphonooxypyruvate + L-Glutamate (R04173, EC 2.6.1.52). Catalysed by phosphoserine aminotransferase: serC (LNP27_13410).
* L-Serine <=> L-Cysteine. L-Serine + Hydrogen sulfide <=> L-Cysteine + H2O (R00891, EC 4.2.1.22). Catalysed by cystathionine beta-synthase: LNP27_00700, LNP27_13030.
* L-Serine <=> L-Cystathionine. L-Serine + L-Homocysteine <=> L-Cystathionine + H2O (R01290, EC 4.2.1.22). Catalysed by cystathionine beta-synthase: LNP27_00700, LNP27_13030.
* L-Cystathionine <=> L-Cysteine. L-Cystathionine + H2O <=> L-Cysteine + Ammonia + 2-Oxobutanoate (R01001, EC 4.4.1.1). Catalysed by cystathionine gamma-lyase: LNP27_04600.
* L-Homocysteine <=> L-Methionine. 5-Methyltetrahydrofolate + L-Homocysteine <=> Tetrahydrofolate + L-Methionine (R00946, EC 2.1.1.13). Catalysed by 5-methyltetrahydrofolate--homocysteine methyltransferase: metH (LNP27_02000), LNP27_02005.
* 2-(2'-Methylthio)ethylmalic acid <=> 3-(2'-Methylthio)ethylmalic acid (R08620, EC 4.2.1.170). Catalysed by 3-isopropylmalate/(R)-2-methylmalate dehydratase large subunit: leuC.
* 2-Oxo-5-methylthiopentanoic acid <=> Homomethionine. 2-Oxo-5-methylthiopentanoic acid + L-Amino acid <=> Homomethionine + 2-Oxo acid (R08622, EC 2.6.1.-). Catalysed by branched-chain amino acid aminotransferase: LNP27_08130, LNP27_14535.
* 2-Phospho-D-glycerate <=> Phosphoenolpyruvate. 2-Phospho-D-glycerate <=> Phosphoenolpyruvate + H2O (R00658, EC 4.2.1.11). Catalysed by enolase 1/2/3: eno (LNP27_01340).
* 2-Phospho-D-glycerate <=> 3-Phospho-D-glycerate (R01518, EC 5.4.2.12). Catalysed by 2,3-bisphosphoglycerate-independent phosphoglycerate mutase: gpmI (LNP27_06360).
* Ammonia <=> L-Glutamine. L-Glutamine + H2O <=> L-Glutamate + Ammonia (R00256, EC 6.3.5.5). Catalysed by carbamoyl-phosphate synthase large subunit: carB; carbamoyl-phosphate synthase small subunit: carA.
* L-Proline <=> (S)-1-Pyrroline-5-carboxylate. L-Proline + NAD+ <=> (S)-1-Pyrroline-5-carboxylate + NADH + H+ (R01248, EC 1.5.1.2). Catalysed by pyrroline-5-carboxylate reductase: proC (LNP27_03380).
* L-Proline <=> (S)-1-Pyrroline-5-carboxylate. L-Proline + NADP+ <=> (S)-1-Pyrroline-5-carboxylate + NADPH + H+ (R01251, EC 1.5.1.2). Catalysed by pyrroline-5-carboxylate reductase: proC.
* L-Proline <=> (S)-1-Pyrroline-5-carboxylate. L-Proline + Quinone <=> (S)-1-Pyrroline-5-carboxylate + Hydroquinone (R01253, EC 1.5.5.2). Catalysed by proline dehydrogenase: LNP27_11440.
* Links D-Glyceraldehyde and D-Glycerate. D-Glyceraldehyde + NAD+ + H2O <=> D-Glycerate + NADH + H+ (R01752, EC 1.2.1.3). Catalysed by aldehyde dehydrogenase (NAD+): LNP27_08750.
* CDP-diacylglycerol <=> Phosphatidylserine. CDP-diacylglycerol + L-Serine <=> CMP + Phosphatidylserine (R01800, EC 2.7.8.8). Catalysed by CDP-diacylglycerol---serine O-phosphatidyltransferase: LNP27_07170.
* Phosphatidylserine <=> Phosphatidylethanolamine. Phosphatidylserine <=> Phosphatidylethanolamine + CO2 (R02055, EC 4.1.1.65). Catalysed by phosphatidylserine decarboxylase: LNP27_07935.
* Phosphatidate <=> CDP-diacylglycerol. CTP + Phosphatidate <=> Diphosphate + CDP-diacylglycerol (R01799, EC 2.7.7.41). Catalysed by phosphatidate cytidylyltransferase: LNP27_07940.
* Phosphatidate <=> 1-Acyl-sn-glycerol 3-phosphate. Phosphatidate + CoA <=> 1-Acyl-sn-glycerol 3-phosphate + Acyl-CoA (R02241, EC 2.3.1.51). Catalysed by 1-acyl-sn-glycerol-3-phosphate acyltransferase: LNP27_03975, LNP27_04060.
* 1,2-Diacyl-sn-glycerol <=> Phosphatidate. ATP + 1,2-Diacyl-sn-glycerol <=> ADP + Phosphatidate (R02240, EC 2.7.1.107). Catalysed by diacylglycerol kinase (ATP): LNP27_09630.
* ADP <=> ATP. ATP + NDP <=> ADP + Nucleoside triphosphate (R00331, EC 2.7.4.6). Catalysed by nucleoside-diphosphate kinase: LNP27_07485.
* L-Ornithine <=> L-Glutamate 5-semialdehyde. L-Ornithine + 2-Oxoglutarate <=> L-Glutamate 5-semialdehyde + L-Glutamate (R00667, EC 2.6.1.13). Catalysed by ornithine--oxo-acid transaminase: rocD (LNP27_08335).
* L-Glutamate 5-semialdehyde <=> L-Glutamyl 5-phosphate. L-Glutamate 5-semialdehyde + Orthophosphate + NADP+ <=> L-Glutamyl 5-phosphate + NADPH + H+ (R03313, EC 1.2.1.41). Catalysed by glutamate-5-semialdehyde dehydrogenase: LNP27_12280.
* N-Acetyl-L-glutamate 5-semialdehyde <=> N-Acetyl-L-glutamate 5-phosphate. N-Acetyl-L-glutamate 5-semialdehyde + Orthophosphate + NADP+ <=> N-Acetyl-L-glutamate 5-phosphate + NADPH + H+ (R03443, EC 1.2.1.38). Catalysed by N-acetyl-gamma-glutamyl-phosphate reductase: argC (LNP27_12270).
* sn-Glycerol 3-phosphate <=> Glycerone phosphate. sn-Glycerol 3-phosphate + NAD+ <=> Glycerone phosphate + NADH + H+ (R00842, EC 1.1.1.94). Catalysed by glycerol-3-phosphate dehydrogenase (NAD(P)+): LNP27_04550.
* sn-Glycerol 3-phosphate <=> Glycerone phosphate. sn-Glycerol 3-phosphate + NADP+ <=> Glycerone phosphate + NADPH + H+ (R00844, EC 1.1.1.94). Catalysed by glycerol-3-phosphate dehydrogenase (NAD(P)+): LNP27_04550.
* D-Ribulose 5-phosphate <=> D-Xylulose 5-phosphate (R01529, EC 5.1.3.1). Catalysed by ribulose-phosphate 3-epimerase: rpe (LNP27_06645).
* 2-Polyprenyl-6-methoxy-1,4-benzoquinone <=> 2-Polyprenyl-3-methyl-6-methoxy-1,4-benzoquinone. 2-Polyprenyl-6-methoxy-1,4-benzoquinone + S-Adenosyl-L-methionine <=> 2-Polyprenyl-3-methyl-6-methoxy-1,4-benzoquinone + S-Adenosyl-L-homocysteine (R08774). Catalysed by demethylmenaquinone methyltransferase / 2-methoxy-6-polyprenyl-1,4-benzoquinol methylase: ubiE.
* D-Fructose 6-phosphate <=> D-Fructose 1,6-bisphosphate. ATP + D-Fructose 6-phosphate <=> ADP + D-Fructose 1,6-bisphosphate (R00756, EC 2.7.1.11). Catalysed by 6-phosphofructokinase 1: pfkA (LNP27_12815).
* D-Fructose 1,6-bisphosphate <=> Glycerone phosphate + D-Glyceraldehyde 3-phosphate (R01068, EC 4.1.2.13). Catalysed by fructose-bisphosphate aldolase, class II: fbaA (LNP27_02195).
* D-Glyceraldehyde 3-phosphate <=> Glycerone phosphate (R01015, EC 5.3.1.1). Catalysed by triosephosphate isomerase (TIM): tpiA (LNP27_12600).
* D-Glyceraldehyde 3-phosphate <=> 3-Phospho-D-glyceroyl phosphate. D-Glyceraldehyde 3-phosphate + Orthophosphate + NAD+ <=> 3-Phospho-D-glyceroyl phosphate + NADH + H+ (R01061, EC 1.2.1.12). Catalysed by glyceraldehyde 3-phosphate dehydrogenase (phosphorylating): LNP27_00520, gap (LNP27_12810), gap (LNP27_14850).
* D-Glyceraldehyde 3-phosphate + D-Fructose 6-phosphate <=> D-Erythrose 4-phosphate + D-Xylulose 5-phosphate. D-Fructose 6-phosphate + D-Glyceraldehyde 3-phosphate <=> D-Erythrose 4-phosphate + D-Xylulose 5-phosphate (R01067, EC 2.2.1.1). Catalysed by transketolase: LNP27_14105, LNP27_14110.
* D-Glyceraldehyde 3-phosphate + Sedoheptulose 7-phosphate <=> D-Xylulose 5-phosphate + D-Ribose 5-phosphate. Sedoheptulose 7-phosphate + D-Glyceraldehyde 3-phosphate <=> D-Ribose 5-phosphate + D-Xylulose 5-phosphate (R01641, EC 2.2.1.1). Catalysed by transketolase: LNP27_14105, LNP27_14110.
* D-Ribose 5-phosphate <=> 5-Phospho-alpha-D-ribose 1-diphosphate. ATP + D-Ribose 5-phosphate <=> AMP + 5-Phospho-alpha-D-ribose 1-diphosphate (R01049, EC 2.7.6.1). Catalysed by ribose-phosphate pyrophosphokinase: LNP27_03230.
* D-Ribose 5-phosphate <=> D-Ribulose 5-phosphate (R01056, EC 5.3.1.6). Catalysed by ribose 5-phosphate isomerase B: rpiB (LNP27_03845).
* D-Glyceraldehyde 3-phosphate + Sedoheptulose 7-phosphate <=> D-Erythrose 4-phosphate + D-Fructose 6-phosphate. Sedoheptulose 7-phosphate + D-Glyceraldehyde 3-phosphate <=> D-Erythrose 4-phosphate + D-Fructose 6-phosphate (R08575, EC 2.2.1.2). Catalysed by transaldolase: fsa (LNP27_10630).
* D-Fructose 6-phosphate <=> D-Fructose 1,6-bisphosphate. D-Fructose 1,6-bisphosphate + H2O <=> D-Fructose 6-phosphate + Orthophosphate (R00762, EC 3.1.3.11). Catalysed by fructose-1,6-bisphosphatase I: fbp (LNP27_05575).
* 2-Oxoadipate <=> Glutaryl-CoA. 2-Oxoadipate + CoA + NAD+ <=> Glutaryl-CoA + CO2 + NADH + H+ (R01933, EC 1.2.1.-). Catalysed by dihydrolipoyl dehydrogenase: lpdA; 2-oxoglutarate dehydrogenase E2 component (dihydrolipoamide succinyltransferase): odhB, LNP27_07430.
* Glutaryl-CoA <=> Crotonoyl-CoA. Glutaryl-CoA + Electron-transferring flavoprotein <=> Crotonoyl-CoA + Reduced electron-transferring flavoprotein + CO2 (R02488, EC 1.3.8.6). Catalysed by glutaryl-CoA dehydrogenase: LNP27_02890.
* Indole <=> L-Tryptophan. L-Serine + Indole <=> L-Tryptophan + H2O (R00674, EC 4.2.1.20). Catalysed by tryptophan synthase alpha chain: trpA; tryptophan synthase beta chain: trpB.
* L-Arginine <=> Urea + L-Ornithine. L-Arginine + H2O <=> L-Ornithine + Urea (R00551, EC 3.5.3.1). Catalysed by arginase: LNP27_08340.
* L-Arginine <=> Agmatine. L-Arginine <=> Agmatine + CO2 (R00566, EC 4.1.1.19). Catalysed by arginine decarboxylase: LNP27_11430.
* Agmatine <=> N-Carbamoylputrescine. Agmatine + H2O <=> N-Carbamoylputrescine + Ammonia (R01416, EC 3.5.3.12). Catalysed by agmatine deiminase: LNP27_12340.
* Propanoyl-CoA <=> (S)-Methylmalonyl-CoA. ATP + Propanoyl-CoA + HCO3- <=> ADP + Orthophosphate + (S)-Methylmalonyl-CoA (R01859, EC 6.4.1.3). Catalysed by propionyl-CoA carboxylase beta subunit: LNP27_07545.
* Prephenate <=> 3-(4-Hydroxyphenyl)pyruvate. Prephenate + NAD+ <=> 3-(4-Hydroxyphenyl)pyruvate + CO2 + NADH + H+ (R01728, EC 1.3.1.12). Catalysed by prephenate dehydrogenase: LNP27_01965.
* Isocitrate <=> Oxalosuccinate. Isocitrate + NADP+ <=> Oxalosuccinate + NADPH + H+ (R01899, EC 1.1.1.42). Catalysed by isocitrate dehydrogenase: LNP27_13615.
* Oxalosuccinate <=> 2-Oxoglutarate. Oxalosuccinate <=> 2-Oxoglutarate + CO2 (R00268, EC 1.1.1.42). Catalysed by isocitrate dehydrogenase: LNP27_13615.
* (S)-Malate <=> Oxaloacetate. (S)-Malate + Quinone <=> Oxaloacetate + Hydroquinone (R00361, EC 1.1.5.4). Catalysed by malate dehydrogenase (quinone): LNP27_07815.
* (S)-Malate <=> Fumarate. (S)-Malate <=> Fumarate + H2O (R01082, EC 4.2.1.2). Catalysed by fumarate hydratase, class II: fumC (LNP27_13095).
* D-Glucose 1-phosphate <=> alpha-D-Glucose 6-phosphate (R00959, EC 5.4.2.2). Catalysed by phosphoglucomutase: LNP27_14420.
* alpha-D-Glucose 6-phosphate <=> beta-D-Glucose 6-phosphate (R02739, EC 5.3.1.9). Catalysed by glucose-6-phosphate isomerase: pgi (LNP27_04695).
* D-Glucono-1,5-lactone 6-phosphate <=> 6-Phospho-D-gluconate. D-Glucono-1,5-lactone 6-phosphate + H2O <=> 6-Phospho-D-gluconate (R02035, EC 3.1.1.31). Catalysed by 6-phosphogluconolactonase: LNP27_13485.
* alpha-D-Glucose 6-phosphate <=> beta-D-Fructose 6-phosphate (R02740, EC 5.3.1.9). Catalysed by glucose-6-phosphate isomerase: pgi.
* alpha-D-Glucose 6-phosphate <=> D-Fructose 6-phosphate (R13199, EC 5.3.1.9). Catalysed by glucose-6-phosphate isomerase: pgi.
* D-Glucose 1-phosphate <=> D-Glucose 6-phosphate (R08639, EC 5.4.2.2). Catalysed by phosphoglucomutase: LNP27_14420.
* D-Glucose 6-phosphate <=> D-Fructose 6-phosphate (R00771, EC 5.3.1.9). Catalysed by glucose-6-phosphate isomerase: pgi.
* Starch <=> Maltose + Dextrin. Starch <=> Dextrin + Maltose (R02112, EC 3.2.1.1). Catalysed by alpha-amylase: LNP27_02510.
* Maltodextrin <=> Maltose. Maltodextrin + H2O <=> Maltose (R11262, EC 3.2.1.1). Catalysed by alpha-amylase: LNP27_02510.
* Succinate <=> Succinyl-CoA. ATP + Succinate + CoA <=> ADP + Orthophosphate + Succinyl-CoA (R00405, EC 6.2.1.5). Catalysed by succinyl-CoA synthetase alpha subunit: sucD (LNP27_11895); succinyl-CoA synthetase beta subunit: sucC (LNP27_13695).
* Succinate <=> Fumarate. Quinone + Succinate <=> Hydroquinone + Fumarate (R02164, EC 1.3.5.1). Catalysed by succinate dehydrogenase flavoprotein subunit: LNP27_03025; succinate dehydrogenase iron-sulfur subunit: LNP27_03020; succinate dehydrogenase cytochrome b subunit: LNP27_03030.
* Succinate <=> Succinyl-CoA. Succinyl-CoA + Acetate <=> Acetyl-CoA + Succinate (R10343, EC 2.8.3.18). Catalysed by succinyl-CoA:acetate CoA-transferase: LNP27_10690.
* L-Threonine <=> Glycine. L-Threonine <=> Glycine + Acetaldehyde (R00751, EC 4.1.2.48). Catalysed by threonine aldolase: LNP27_13045.
* L-Threonine <=> 2-Oxobutanoate. L-Threonine <=> 2-Oxobutanoate + Ammonia (R00996, EC 4.3.1.19). Catalysed by threonine dehydratase: ilvA.
* Links Echinenone and 3'-Hydroxyechinenone. Echinenone + 2 Reduced ferredoxin + H+ + Oxygen <=> 3'-Hydroxyechinenone + 2 Oxidized ferredoxin + H2O (R07561, EC 1.14.15.24). Catalysed by beta-carotene 3-hydroxylase: LNP27_14295.
* Links 3'-Hydroxyechinenone and Adonixanthin. 3'-Hydroxyechinenone + 2 Reduced ferredoxin + H+ + Oxygen <=> Adonixanthin + 2 Oxidized ferredoxin + H2O (R07569, EC 1.14.15.24). Catalysed by beta-carotene 3-hydroxylase: LNP27_14295.
* Echinenone <=> 3-Hydroxyechinenone. Echinenone + 2 Reduced ferredoxin + H+ + Oxygen <=> 3-Hydroxyechinenone + 2 Oxidized ferredoxin + H2O (R07562, EC 1.14.15.24). Catalysed by beta-carotene 3-hydroxylase: LNP27_14295.
* 3-Hydroxyechinenone <=> Adonixanthin. 3-Hydroxyechinenone + 2 Reduced ferredoxin + H+ + Oxygen <=> Adonixanthin + 2 Oxidized ferredoxin + H2O (R07570, EC 1.14.15.24). Catalysed by beta-carotene 3-hydroxylase: LNP27_14295.
* Penicillin <=> 6-Aminopenicillanate. Penicillin + H2O <=> Carboxylate + 6-Aminopenicillanate (R02170, EC 3.5.1.11). Catalysed by penicillin G amidase: LNP27_01875.
* Fe-coproporphyrin III <=> Coproporphyrin III. Fe-coproporphyrin III + 2 H+ <=> Coproporphyrin III + Fe2+ (R11329, EC 4.99.1.9). Catalysed by protoporphyrin/coproporphyrin ferrochelatase: hemH.
* Aminofructose 6-phosphate <=> Iminoerythrose 4-phosphate. Aminofructose 6-phosphate + D-Ribose 5-phosphate <=> Iminoerythrose 4-phosphate + Sedoheptulose 7-phosphate (R06590, EC 2.2.1.1). Catalysed by transketolase: LNP27_14105, LNP27_14110.
* AMP <=> ADP. ATP + AMP <=> 2 ADP (R00127, EC 2.7.4.3). Catalysed by adenylate kinase: LNP27_01585.
* IMP <=> 1-(5'-Phosphoribosyl)-5-formamido-4-imidazolecarboxamide. IMP + H2O <=> 1-(5'-Phosphoribosyl)-5-formamido-4-imidazolecarboxamide (R01127, EC 3.5.4.10). Catalysed by phosphoribosylaminoimidazolecarboxamide formyltransferase / IMP cyclohydrolase: purH (LNP27_02210).
* IMP <=> Xanthosine 5'-phosphate. IMP + NAD+ + H2O <=> Xanthosine 5'-phosphate + NADH + H+ (R01130, EC 1.1.1.205). Catalysed by IMP dehydrogenase: guaB (LNP27_05530).
* Xanthosine 5'-phosphate <=> Xanthine. Xanthosine 5'-phosphate + Diphosphate <=> Xanthine + 5-Phospho-alpha-D-ribose 1-diphosphate (R02142, EC 2.4.2.8). Catalysed by hypoxanthine phosphoribosyltransferase: hpt (LNP27_01590).
* Xanthosine 5'-phosphate <=> Xanthosine. Xanthosine 5'-phosphate + H2O <=> Xanthosine + Orthophosphate (R02719, EC 3.1.3.5). Catalysed by 5'-nucleotidase: LNP27_12495; 5'/3'-nucleotidase: surE (LNP27_02250).
* Xanthosine <=> Xanthine. Xanthosine + Orthophosphate <=> Xanthine + alpha-D-Ribose 1-phosphate (R02297, EC 2.4.2.1). Catalysed by purine-nucleoside phosphorylase: LNP27_14860.
* L-Asparagine <=> L-Aspartate. L-Asparagine + H2O <=> L-Aspartate + Ammonia (R00485, EC 3.5.1.1). Catalysed by L-asparaginase: LNP27_05100.
* Sulfate <=> Adenylyl sulfate. ATP + Sulfate <=> Diphosphate + Adenylyl sulfate (R00529, EC 2.7.7.4). Catalysed by sulfate adenylyltransferase subunit 1: LNP27_02030; sulfate adenylyltransferase subunit 2: LNP27_02040.
* N-Acetylornithine <=> L-Ornithine. N-Acetylornithine + H2O <=> Acetate + L-Ornithine (R00669, EC 3.5.1.16). Catalysed by acetylornithine deacetylase: LNP27_12300.
* Ethanol <=> Acetaldehyde. Ethanol + NADP+ <=> Acetaldehyde + NADPH + H+ (R00746, EC 1.1.1.2). Catalysed by alcohol dehydrogenase (NADP+): LNP27_12210.
* 5-Phosphoribosylamine <=> 5-Phospho-alpha-D-ribose 1-diphosphate. 5-Phosphoribosylamine + Diphosphate + L-Glutamate <=> L-Glutamine + 5-Phospho-alpha-D-ribose 1-diphosphate + H2O (R01072, EC 2.4.2.14). Catalysed by amidophosphoribosyltransferase: LNP27_04780.
* L-Leucine <=> 4-Methyl-2-oxopentanoate. L-Leucine + H2O + NAD+ <=> 4-Methyl-2-oxopentanoate + Ammonia + NADH + H+ (R01088, EC 1.4.1.9). Catalysed by leucine dehydrogenase: LNP27_08495.
* L-Leucine <=> 4-Methyl-2-oxopentanoate. L-Leucine + 2-Oxoglutarate <=> 4-Methyl-2-oxopentanoate + L-Glutamate (R01090, EC 2.6.1.42). Catalysed by branched-chain amino acid aminotransferase: LNP27_08130, LNP27_14535.
* Butanoyl-CoA <=> Crotonoyl-CoA. Butanoyl-CoA + NAD+ <=> Crotonoyl-CoA + NADH + H+ (R01171, EC 1.3.1.44). Catalysed by enoyl-[acyl-carrier protein] reductase / trans-2-enoyl-CoA reductase (NAD+): LNP27_12450.
* Butanoyl-CoA <=> Crotonoyl-CoA. Butanoyl-CoA + FAD <=> FADH2 + Crotonoyl-CoA (R01175, EC 1.3.3.6). Catalysed by acyl-CoA oxidase: LNP27_11460.
* alpha-D-Glucose <=> beta-D-Glucose (R01602, EC 5.1.3.3). Catalysed by aldose 1-epimerase: LNP27_03185.
* N-Acetylornithine <=> N-Acetyl-L-glutamate 5-semialdehyde. N-Acetylornithine + 2-Oxoglutarate <=> N-Acetyl-L-glutamate 5-semialdehyde + L-Glutamate (R02283, EC 2.6.1.11). Catalysed by acetylornithine/N-succinyldiaminopimelate aminotransferase: LNP27_07910, LNP27_12275.
* (S)-3-Hydroxybutanoyl-CoA <=> Crotonoyl-CoA. (S)-3-Hydroxybutanoyl-CoA <=> Crotonoyl-CoA + H2O (R03026, EC 4.2.1.150). Catalysed by short-chain-enoyl-CoA hydratase: LNP27_04080.
* 5-Phosphoribosylamine <=> 5'-Phosphoribosylglycinamide. ATP + 5-Phosphoribosylamine + Glycine <=> ADP + Orthophosphate + 5'-Phosphoribosylglycinamide (R04144, EC 6.3.4.13). Catalysed by phosphoribosylamine---glycine ligase: purD (LNP27_03780).
* 5'-Phosphoribosylglycinamide <=> 5'-Phosphoribosyl-N-formylglycinamide. 10-Formyltetrahydrofolate + 5'-Phosphoribosylglycinamide <=> Tetrahydrofolate + 5'-Phosphoribosyl-N-formylglycinamide (R04325, EC 2.1.2.2). Catalysed by phosphoribosylglycinamide formyltransferase 1: LNP27_04765.
* 5'-Phosphoribosyl-N-formylglycinamide <=> 2-(Formamido)-N1-(5'-phosphoribosyl)acetamidine. ATP + 5'-Phosphoribosyl-N-formylglycinamide + L-Glutamine + H2O <=> ADP + Orthophosphate + 2-(Formamido)-N1-(5'-phosphoribosyl)acetamidine + L-Glutamate (R04463, EC 6.3.5.3). Catalysed by phosphoribosylformylglycinamidine synthase: purL (LNP27_08275).
* 2-(Formamido)-N1-(5'-phosphoribosyl)acetamidine <=> Aminoimidazole ribotide. ATP + 2-(Formamido)-N1-(5'-phosphoribosyl)acetamidine <=> ADP + Orthophosphate + Aminoimidazole ribotide (R04208, EC 6.3.3.1). Catalysed by phosphoribosylformylglycinamidine cyclo-ligase: LNP27_00155.
* Aminoimidazole ribotide <=> 5-Carboxyamino-1-(5-phospho-D-ribosyl)imidazole. ATP + Aminoimidazole ribotide + HCO3- <=> ADP + Orthophosphate + 5-Carboxyamino-1-(5-phospho-D-ribosyl)imidazole (R07404, EC 6.3.4.18). Catalysed by 5-(carboxyamino)imidazole ribonucleotide synthase: LNP27_01600.
* 5-Carboxyamino-1-(5-phospho-D-ribosyl)imidazole <=> 1-(5-Phospho-D-ribosyl)-5-amino-4-imidazolecarboxylate (R07405, EC 5.4.99.18). Catalysed by 5-(carboxyamino)imidazole ribonucleotide mutase: purE (LNP27_01605).
* 1-(5-Phospho-D-ribosyl)-5-amino-4-imidazolecarboxylate <=> 1-(5'-Phosphoribosyl)-5-amino-4-(N-succinocarboxamide)-imidazole. ATP + 1-(5-Phospho-D-ribosyl)-5-amino-4-imidazolecarboxylate + L-Aspartate <=> ADP + Orthophosphate + 1-(5'-Phosphoribosyl)-5-amino-4-(N-succinocarboxamide)-imidazole (R04591, EC 6.3.2.6). Catalysed by phosphoribosylaminoimidazole-succinocarboxamide synthase: LNP27_10880.
* 1-(5'-Phosphoribosyl)-5-amino-4-(N-succinocarboxamide)-imidazole <=> 1-(5'-Phosphoribosyl)-5-amino-4-imidazolecarboxamide. 1-(5'-Phosphoribosyl)-5-amino-4-(N-succinocarboxamide)-imidazole <=> Fumarate + 1-(5'-Phosphoribosyl)-5-amino-4-imidazolecarboxamide (R04559, EC 4.3.2.2). Catalysed by adenylosuccinate lyase: purB (LNP27_13850).
* 1-(5'-Phosphoribosyl)-5-amino-4-imidazolecarboxamide <=> 1-(5'-Phosphoribosyl)-5-formamido-4-imidazolecarboxamide. 10-Formyltetrahydrofolate + 1-(5'-Phosphoribosyl)-5-amino-4-imidazolecarboxamide <=> Tetrahydrofolate + 1-(5'-Phosphoribosyl)-5-formamido-4-imidazolecarboxamide (R04560, EC 2.1.2.3). Catalysed by phosphoribosylaminoimidazolecarboxamide formyltransferase / IMP cyclohydrolase: purH.
* 2-Octaprenyl-6-methoxy-1,4-benzoquinone <=> 2-Octaprenyl-3-methyl-6-methoxy-1,4-benzoquinone. 2-Octaprenyl-6-methoxy-1,4-benzoquinone + S-Adenosyl-L-methionine <=> 2-Octaprenyl-3-methyl-6-methoxy-1,4-benzoquinone + S-Adenosyl-L-homocysteine (R04990). Catalysed by demethylmenaquinone methyltransferase / 2-methoxy-6-polyprenyl-1,4-benzoquinol methylase: ubiE.
* D-Fructose <=> D-Fructose 6-phosphate. ATP + D-Fructose <=> ADP + D-Fructose 6-phosphate (R00760, EC 2.7.1.4). Catalysed by fructokinase: LNP27_14585.
* Sucrose <=> D-Fructose. Sucrose + H2O <=> D-Fructose + D-Glucose (R00801, EC 3.2.1.20). Catalysed by alpha-glucosidase: LNP27_12170.
* (S)-3-Methyl-2-oxopentanoic acid + Enzyme N6-(lipoyl)lysine <=> [Dihydrolipoyllysine-residue (2-methylpropanoyl)transferase] S-(2-methylbutanoyl)dihydrolipoyllysine + CO2 (R04225, EC 1.2.4.4). Catalysed by 2-oxoisovalerate dehydrogenase E1 component: LNP27_11495.
* Enzyme N6-(dihydrolipoyl)lysine + NAD+ <=> Enzyme N6-(lipoyl)lysine + NADH + H+ (R07618, EC 1.8.1.4). Catalysed by dihydrolipoyl dehydrogenase: lpdA.

[Other genes on the map]
* LNP27_12335: carbon-nitrogen hydrolase [K12251; EC 3.5.1.53]

Name of this pathway: Biosynthesis of secondary metabolites - Flavobacterium galactosidilyticum
KEGG pathway fgc01110

[Modules complete in this genome]
* Lysine biosynthesis, DAP aminotransferase pathway, aspartate => lysine (M00527)
* Valine/isoleucine biosynthesis, pyruvate => valine / 2-oxobutanoate => isoleucine (M00019)
* Cysteine biosynthesis, serine => cysteine (M00021)
* Tryptophan biosynthesis, chorismate => tryptophan (M00023)
* C10-C20 isoprenoid biosynthesis, bacteria (M00364)
* Histidine biosynthesis, PRPP => histidine (M00026)
* Glyoxylate cycle (M00012)
* Threonine biosynthesis, aspartate => homoserine => threonine (M00018)
* Heme biosynthesis, plants and bacteria, glutamate => heme (M00121)
* Leucine biosynthesis, 2-oxoisovalerate => 2-oxoisocaproate (M00432)
* dTDP-L-Rha biosynthesis, Glc-1P => dTDP-L-Rha (M00793)
* Zeaxanthin biosynthesis, lycopene => beta-carotene => zeaxanthin (M01045)
